One subsystem of 462367.0 (lanl/friendlyNets), a genome-scale metabolic model of Flavisolibacter ginsengisoli: 3 reactions and 2 genes.
The model file names no subsystems; reactions are grouped by the subsystem or pathway that their identifiers have in BiGG, VMH, KEGG or MetaCyc, so a group may be only a fragment of its pathway.

1. 2,5-dioxopentanoate:NADP+ 5-oxidoreductase, EC 1.2.1.26, 1.2.1.3
   2,5-Dioxopentanoate + H2O + NADP → NADPH + 2-Oxoglutarate + 2 H+  (cytosol)
   Genes: SHF27435.1

2. UTP:alpha-D-glucose-1-phosphate uridylyltransferase, EC 2.7.7.9
   UTP + Glucose-1-phosphate → PPi + UDP-glucose  (cytosol)

3. UDP-glucose:NAD+ 6-oxidoreductase, EC 1.1.1.22
   UDP-glucose + H2O + 2 NAD ⇌ UDPglucuronate + 2 NADH + 3 H+  (cytosol)
   Genes: SHF69597.1

Genes: SHF69597.1, SHF27435.1

Subsystem: Pentose and glucuronate interconversions